Pyrimidine synthesis in Escherichia coli H730
Subsystem of AGORA2 Escherichia coli H730, a genome-scale metabolic model of Escherichia coli H730, version 2.01. It holds 23 reactions and 22 genes.

1. Carbamoyl-Phosphate Synthase (Glutamine-Hydrolysing), EC 6.3.5.5
   2 ATP + L-glutamine + H2O + Bicarbonate -> 2 ADP + Carbamoyl phosphate + L-glutamate + 2 H+ + phosphate  (cytosol)
   Genes: 656413.3.381_4.peg or 656413.3.382_1.peg

2. aspartate carbamoyltransferase, EC 2.1.3.2
   L-aspartate + Carbamoyl phosphate -> N-Carbamoyl-L-aspartate + H+ + phosphate  (cytosol)
   Genes: 656413.3.159_5.peg

3. Dihydroorotase, EC 3.5.2.3
   (S)-dihydroorotate + H2O <-> N-Carbamoyl-L-aspartate + H+  (cytosol)
   Genes: 656413.3.1527_6.peg

4. CTP Synthase (Glutamine), EC 6.3.4.2
   ATP + L-glutamine + H2O + UTP -> ADP + CTP + L-glutamate + 2 H+ + phosphate  (cytosol)
   Genes: 656413.3.3437_19.peg

5. dihydoorotic acid dehydrogenase (quinone8), EC 1.3.5.2
   (S)-dihydroorotate + Ubiquinone-8 -> Orotate + Ubiquinol-8  (cytosol)
   Genes: 656413.3.1401_12.peg

6. Orotidine-5-phosphate pyrophosphate phosphoribosyltransferase, EC 2.4.2.10
   Orotate + 5-Phospho-alpha-D-ribose 1-diphosphate -> Orotidine 5-phosphate + Diphosphate  (cytosol)
   Genes: 656413.3.2695_13.peg

7. Orotidine-5-Phosphate Decarboxylase, EC 4.1.1.23
   H+ + Orotidine 5-phosphate -> CO2 + UMP  (cytosol)
   Genes: 656413.3.4811_14.peg

8. dihydroorotic acid (menaquinone-8), EC 1.3.5.2
   (S)-dihydroorotate + Menaquinone 8 -> Menaquinol 8 + Orotate  (cytosol)
   Genes: 656413.3.1401_12.peg

9. Uridine Kinase (ATP:Uridine), EC 2.7.1.213, 2.7.1.48
   ATP + Uridine -> ADP + H+ + UMP  (cytosol)
   Genes: ESSG_RS15350 or WP_001295424.1 or (ESSG_RS07815 or WP_000808393.1)

10. cytidine kinase (dCTP:Cytidine), EC 2.7.1.48
   Cytidine + dCTP -> CMP + dCDP + H+  (cytosol)
   Genes: ESSG_RS15350 or (ESSG_RS07815 or WP_000808393.1)

11. cytidine kinase (dUTP:Cytidine), EC 2.7.1.48
   Cytidine + dUTP -> CMP + dUDP + H+  (cytosol)
   Genes: ESSG_RS15350 or (WP_000808393.1 or ESSG_RS07815)

12. cytidine kinase (dATP:Cytidine), EC 2.7.1.48
   Cytidine + dATP -> CMP + dADP + H+  (cytosol)
   Genes: ESSG_RS15350 or (WP_000808393.1 or ESSG_RS07815)

13. cytidine kinase (dGTP:Cytidine), EC 2.7.1.48
   Cytidine + dGTP -> CMP + dGDP + H+  (cytosol)
   Genes: ESSG_RS15350 or (WP_000808393.1 or ESSG_RS07815)

14. cytidine kinase (dTTP:Cytidine), EC 2.7.1.48
   Cytidine + dTTP -> CMP + dTDP + H+  (cytosol)
   Genes: ESSG_RS15350 or (ESSG_RS07815 or WP_000808393.1)

15. uridine kinase (GTP:Uridine), EC 2.7.1.48
   GTP + Uridine -> GDP + H+ + UMP  (cytosol)
   Genes: ESSG_RS15350 or WP_001295424.1 or (WP_000808393.1 or ESSG_RS07815)

16. uridine kinase (ITP:Uridine), EC 2.7.1.48
   ITP(3-) + Uridine -> H+ + IDP(3-) + UMP  (cytosol)
   Genes: ESSG_RS15350 or WP_001295424.1 or (WP_000808393.1 or ESSG_RS07815)

17. uridine kinase (UTP:Uridine), EC 2.7.1.48
   Uridine + UTP -> H+ + UDP + UMP  (cytosol)
   Genes: ESSG_RS15350 or (WP_000808393.1 or ESSG_RS07815)

18. uridine kinase (dCTP:Uridine), EC 2.7.1.48
   dCTP + Uridine -> dCDP + H+ + UMP  (cytosol)
   Genes: ESSG_RS15350 or (WP_000808393.1 or ESSG_RS07815)

19. uridine kinase (dUTP:Uridine), EC 2.7.1.48
   dUTP + Uridine -> dUDP + H+ + UMP  (cytosol)
   Genes: ESSG_RS15350 or (WP_000808393.1 or ESSG_RS07815)

20. uridine kinase (dATP:Uridine), EC 2.7.1.48
   dATP + Uridine -> dADP + H+ + UMP  (cytosol)
   Genes: ESSG_RS15350 or (WP_000808393.1 or ESSG_RS07815)

21. uridine kinase (dGTP:Uridine), EC 2.7.1.48
   dGTP + Uridine -> dGDP + H+ + UMP  (cytosol)
   Genes: ESSG_RS15350 or (ESSG_RS07815 or WP_000808393.1)

22. uridine kinase (dTTP:Uridine), EC 2.7.1.48
   dTTP + Uridine -> dTDP + H+ + UMP  (cytosol)
   Genes: ESSG_RS15350 or (ESSG_RS07815 or WP_000808393.1)

23. yUMP synthetase, EC 4.2.1.70
   alpha-D-Ribose 5-phosphate + uracil <-> H2O + Pseudouridine 5-phosphate  (cytosol)
   Genes: (ESSG_RS13575 and ESSG_RS05605) or (ESSG_RS04940 and (ESSG_RS16575 or WP_000846343.1) and ESSG_RS21955 and (ESSG_RS06980 or WP_000079100.1) and ESSG_RS16330 and ESSG_RS01055)